Metabolic pathways - Rhizobium acidisoli (part 7 of 9)
KEGG pathway rad01100
Organism: Rhizobium acidisoli (Prokaryotes > Bacteria > Alphaproteobacteria > Rhizobium)
Projected from a reference pathway through KEGG orthologs, so not all of it need apply to this organism.

## Further reactions
L-Phenylalanine <=> L-Tyrosine. Tetrahydrobiopterin + L-Phenylalanine + Oxygen <=> Dihydrobiopterin + L-Tyrosine + H2O (R01795, EC 1.14.16.1). Catalysed by phenylalanine-4-hydroxylase: CO657_07070.
4-Hydroxyphenylacetate <=> 3,4-Dihydroxyphenylacetate. 4-Hydroxyphenylacetate + Oxygen + NADH + H+ <=> 3,4-Dihydroxyphenylacetate + NAD+ + H2O (R02698, EC 1.14.14.9). Catalysed by 4-hydroxyphenylacetate 3-monooxygenase: CO657_33830.
Mandelonitrile <=> Prunasin. Prunasin + H2O <=> Mandelonitrile + D-Glucose (R02558, EC 3.2.1.21). Catalysed by beta-glucosidase: CO657_23935, CO657_28070; beta-glucosidase: CO657_17500.
Prunasin <=> Amygdalin. Prunasin + D-Glucose <=> Amygdalin + H2O (R02985, EC 3.2.1.21). Catalysed by beta-glucosidase: CO657_23935, CO657_28070; beta-glucosidase: CO657_17500.
Quercetin <=> Isoquercitrin. Isoquercitrin + H2O <=> Quercetin + beta-D-Glucose (R13065, EC 3.2.1.21). Catalysed by beta-glucosidase: CO657_23935, CO657_28070; beta-glucosidase: CO657_17500.
Feruloyl-CoA <=> 4-Hydroxy-3-methoxyphenyl-beta-hydroxypropanoyl-CoA. Feruloyl-CoA + H2O <=> 4-Hydroxy-3-methoxyphenyl-beta-hydroxypropanoyl-CoA (R05772, EC 4.1.2.61). Catalysed by feruloyl-CoA hydratase/lyase: CO657_27460.
4-Hydroxy-3-methoxyphenyl-beta-hydroxypropanoyl-CoA <=> 4-Hydroxy-3-methoxy-benzaldehyde. 4-Hydroxy-3-methoxyphenyl-beta-hydroxypropanoyl-CoA <=> 4-Hydroxy-3-methoxy-benzaldehyde + Acetyl-CoA (R05773, EC 4.1.2.61). Catalysed by feruloyl-CoA hydratase/lyase: CO657_27460.
4-Coumaryl alcohol <=> p-Hydroxyphenyl lignin (R04007, EC 1.11.1.21). Catalysed by catalase-peroxidase: katG.
Coniferyl alcohol <=> Guaiacyl lignin (R02596, EC 1.11.1.21). Catalysed by catalase-peroxidase: katG.
Sinapyl alcohol <=> Syringyl lignin (R03919, EC 1.11.1.21). Catalysed by catalase-peroxidase: katG.
Itaconate <=> Itaconyl-CoA. ATP + Itaconate + CoA <=> ADP + Orthophosphate + Itaconyl-CoA (R02404, EC 6.2.1.5). Catalysed by succinyl-CoA synthetase alpha subunit: sucD; succinyl-CoA synthetase beta subunit: CO657_18855.
Glycerone phosphate <=> Methylglyoxal. Glycerone phosphate <=> Methylglyoxal + Orthophosphate (R01016, EC 4.2.3.3). Catalysed by methylglyoxal synthase: CO657_21295.
2-Deoxy-5-keto-D-gluconic acid 6-phosphate <=> 2-Deoxy-5-keto-D-gluconic acid. 2-Deoxy-5-keto-D-gluconic acid + ATP <=> 2-Deoxy-5-keto-D-gluconic acid 6-phosphate + ADP (R05661, EC 2.7.1.92). Catalysed by 5-dehydro-2-deoxygluconokinase: iolC (CO657_05230).
D-Fructose 6-phosphate <=> D-Fructose 1,6-bisphosphate. Diphosphate + D-Fructose 6-phosphate <=> Orthophosphate + D-Fructose 1,6-bisphosphate (R00764, EC 2.7.1.90). Catalysed by diphosphate-dependent phosphofructokinase: CO657_13230.
D-Ribulose 5-phosphate <=> D-Ribulose. ATP + D-Ribulose <=> ADP + D-Ribulose 5-phosphate (R01526, EC 2.7.1.47). Catalysed by D-ribulokinase: CO657_12635, CO657_17730.
D-Ribulose <=> Ribitol. Ribitol + NAD+ <=> D-Ribulose + NADH + H+ (R01895, EC 1.1.1.56). Catalysed by ribitol 2-dehydrogenase: CO657_01380, CO657_34750.
GTP <=> GMP. GTP + H2O <=> GMP + Diphosphate (R00426, EC 3.6.1.9). Catalysed by nucleoside triphosphate diphosphatase: CO657_08290.
GTP <=> Guanosine 3'-diphosphate 5'-triphosphate. ATP + GTP <=> AMP + Guanosine 3'-diphosphate 5'-triphosphate (R00429, EC 2.7.6.5). Catalysed by GTP diphosphokinase / guanosine-3',5'-bis(diphosphate) 3'-diphosphatase: CO657_05290.
Guanosine 3'-diphosphate 5'-triphosphate <=> Guanosine 3',5'-bis(diphosphate). Guanosine 3'-diphosphate 5'-triphosphate + H2O <=> Guanosine 3',5'-bis(diphosphate) + Orthophosphate (R03409, EC 3.6.1.11, 3.6.1.40). Catalysed by exopolyphosphatase / guanosine-5'-triphosphate,3'-diphosphate pyrophosphatase: CO657_02230, ppx (CO657_05825).
Guanosine 3',5'-bis(diphosphate) <=> GDP. Guanosine 3',5'-bis(diphosphate) + H2O <=> GDP + Diphosphate (R00336, EC 3.1.7.2). Catalysed by GTP diphosphokinase / guanosine-3',5'-bis(diphosphate) 3'-diphosphatase: CO657_05290.
GDP <=> GTP. GTP + Pyruvate <=> GDP + Phosphoenolpyruvate (R00430, EC 2.7.1.40). Catalysed by pyruvate kinase: pyk.
GTP <=> 3',5'-Cyclic GMP. GTP <=> 3',5'-Cyclic GMP + Diphosphate (R00434, EC 4.6.1.1). Catalysed by adenylate cyclase: CO657_03820, CO657_04475, CO657_05840, CO657_08945, CO657_09170, CO657_10910, CO657_11475, CO657_12335, CO657_12400, CO657_12975, CO657_16130, CO657_17185, CO657_17285, CO657_17290, CO657_17850, CO657_17955, CO657_20805, CO657_31720, CO657_31775, CO657_32160, CO657_34615.
Guanine <=> GMP. GMP + Diphosphate <=> Guanine + 5-Phospho-alpha-D-ribose 1-diphosphate (R01229, EC 2.4.2.22, 2.4.2.8). Catalysed by hypoxanthine phosphoribosyltransferase: hpt (CO657_18360); xanthine phosphoribosyltransferase: CO657_07180.
Xanthine <=> Xanthosine 5'-phosphate. Xanthosine 5'-phosphate + Diphosphate <=> Xanthine + 5-Phospho-alpha-D-ribose 1-diphosphate (R02142, EC 2.4.2.22, 2.4.2.8). Catalysed by hypoxanthine phosphoribosyltransferase: hpt; xanthine phosphoribosyltransferase: CO657_07180.
Xanthosine 5'-phosphate <=> Xanthosine. Xanthosine 5'-phosphate + H2O <=> Xanthosine + Orthophosphate (R02719, EC 3.1.3.5). Catalysed by 5'/3'-nucleotidase: surE; 5'-nucleotidase / UDP-sugar diphosphatase: CO657_16995.
Xanthosine <=> Xanthine. Xanthosine + Orthophosphate <=> Xanthine + alpha-D-Ribose 1-phosphate (R02297, EC 2.4.2.1). Catalysed by purine-nucleoside phosphorylase: CO657_21390.
dGTP <=> dGMP. dGTP + H2O <=> dGMP + Diphosphate (R01855, EC 3.6.1.-). Catalysed by XTP/dITP diphosphohydrolase: rdgB (CO657_00020).
dGTP <=> Deoxyguanosine. dGTP + H2O <=> Deoxyguanosine + Triphosphate (R01856, EC 3.1.5.1). Catalysed by dGTPase: CO657_07545.
Deoxyguanosine <=> dGMP. dGMP + H2O <=> Deoxyguanosine + Orthophosphate (R01968, EC 3.1.3.5, 3.1.3.89). Catalysed by 5'/3'-nucleotidase: surE; 5'-nucleotidase: CO657_05380; 5'-nucleotidase / UDP-sugar diphosphatase: CO657_16995.
Deoxyguanosine <=> Guanine. Deoxyguanosine + Orthophosphate <=> Guanine + 2-Deoxy-D-ribose 1-phosphate (R01969, EC 2.4.2.1). Catalysed by purine-nucleoside phosphorylase: CO657_21390.
Dihydrofolate <=> Folate. Dihydrofolate + NAD+ <=> Folate + NADH + H+ (R02235, EC 1.5.1.3). Catalysed by dihydrofolate reductase: CO657_12875.
Folate <=> Tetrahydrofolate. Tetrahydrofolate + 2 NAD+ <=> Folate + 2 NADH + 2 H+ (R00937, EC 1.5.1.3). Catalysed by dihydrofolate reductase: CO657_12875.
Tetrahydrofolate <=> 10-Formyltetrahydrofolate. 10-Formyltetrahydrofolate + H2O <=> Formate + Tetrahydrofolate (R00944, EC 3.5.1.10). Catalysed by formyltetrahydrofolate deformylase: purU (CO657_21550).
Folinic acid <=> 5,10-Methenyltetrahydrofolate. ATP + Folinic acid + H+ <=> ADP + Orthophosphate + 5,10-Methenyltetrahydrofolate (R02301, EC 6.3.3.2). Catalysed by 5-formyltetrahydrofolate cyclo-ligase: CO657_16515.
Tetrahydrofolate <=> 10-Formyltetrahydrofolate. L-Methionyl-tRNA + 10-Formyltetrahydrofolate <=> Tetrahydrofolate + N-Formylmethionyl-tRNA (R03940, EC 2.1.2.9). Catalysed by methionyl-tRNA formyltransferase: CO657_00295.
Tetrahydrofolate <=> 5,10-Methenyltetrahydrofolate. 5'-Phosphoribosylglycinamide + 5,10-Methenyltetrahydrofolate + H2O <=> 5'-Phosphoribosyl-N-formylglycinamide + Tetrahydrofolate (R04326, EC 2.1.2.2). Catalysed by phosphoribosylglycinamide formyltransferase 1: CO657_05800.
Folate <=> Tetrahydrofolate. Tetrahydrofolate + 2 NADP+ <=> Folate + 2 NADPH + 2 H+ (R00940, EC 1.5.1.3). Catalysed by dihydrofolate reductase: CO657_12875.
Dihydrofolate <=> Folate. Dihydrofolate + NADP+ <=> Folate + NADPH + H+ (R02236, EC 1.5.1.3). Catalysed by dihydrofolate reductase: CO657_12875.
L-Methionine <=> Methanethiol. O-Acetyl-L-homoserine + Methanethiol <=> L-Methionine + Acetate (R00651, EC 2.5.1.49). Catalysed by O-acetylhomoserine (thiol)-lyase: CO657_06235.
Thiosulfate <=> Sulfite. Thiosulfate + Cyanide ion <=> Sulfite + Thiocyanate (R01931, EC 2.8.1.1). Catalysed by thiosulfate/3-mercaptopyruvate sulfurtransferase: sseA.
AMP <=> Adenine. AMP + H2O <=> Adenine + D-Ribose 5-phosphate (R00182, EC 3.2.2.4). Catalysed by AMP nucleosidase: CO657_05140.
Adenosine <=> Adenine. Adenosine + Orthophosphate <=> Adenine + alpha-D-Ribose 1-phosphate (R01561, EC 2.4.2.1). Catalysed by purine-nucleoside phosphorylase: CO657_21390; purine-nucleoside/S-methyl-5'-thioadenosine phosphorylase / adenosine deaminase: pgeF.
AMP <=> Adenine. AMP + Diphosphate <=> Adenine + 5-Phospho-alpha-D-ribose 1-diphosphate (R00190, EC 2.4.2.7). Catalysed by adenine phosphoribosyltransferase: CO657_14190.
ATP <=> AMP. ATP + H2O <=> AMP + Diphosphate (R00087, EC 3.6.1.9). Catalysed by nucleoside triphosphate diphosphatase: CO657_08290.
ATP <=> 3',5'-Cyclic AMP. ATP <=> 3',5'-Cyclic AMP + Diphosphate (R00089, EC 4.6.1.1). Catalysed by adenylate cyclase: CO657_03820, CO657_04475, CO657_05840, CO657_08945, CO657_09170, CO657_10910, CO657_11475, CO657_12335, CO657_12400, CO657_12975, CO657_16130, CO657_17185, CO657_17285, CO657_17290, CO657_17850, CO657_17955, CO657_20805, CO657_31720, CO657_31775, CO657_32160, CO657_34615.
dATP <=> dADP. dATP + Pyruvate <=> dADP + Phosphoenolpyruvate (R01138, EC 2.7.1.40). Catalysed by pyruvate kinase: pyk.
dADP <=> dAMP. ATP + dAMP <=> ADP + dADP (R01547, EC 2.7.4.3). Catalysed by adenylate kinase: CO657_06810, CO657_12125.
dAMP <=> Deoxyadenosine. dAMP + H2O <=> Deoxyadenosine + Orthophosphate (R02088, EC 3.1.3.5, 3.1.3.89). Catalysed by 5'/3'-nucleotidase: surE; 5'-nucleotidase: CO657_05380; 5'-nucleotidase / UDP-sugar diphosphatase: CO657_16995.
Deoxyadenosine <=> Deoxyinosine. Deoxyadenosine + H2O <=> Deoxyinosine + Ammonia (R02556, EC 3.5.4.4). Catalysed by adenosine deaminase: CO657_21420.
Deoxyadenosine <=> Adenine. Deoxyadenosine + Orthophosphate <=> Adenine + 2-Deoxy-D-ribose 1-phosphate (R02557, EC 2.4.2.1). Catalysed by purine-nucleoside phosphorylase: CO657_21390.
Dimethyl sulfone <=> Methanesulfonic acid. Dimethyl sulfone + 2 Reduced FMN + 2 Oxygen <=> Methanesulfonic acid + Formaldehyde + 2 FMN + 2 H2O (R10203, EC 1.14.14.35). Catalysed by dimethylsulfone monooxygenase: sfnG (CO657_35910).
Methanesulfonic acid <=> Sulfite. Methanesulfonic acid + Reduced FMN + Oxygen <=> FMN + Sulfite + H2O + Formaldehyde (R10206, EC 1.14.14.34, 1.14.14.5). Catalysed by FMN reductase: CO657_24025, msuE (CO657_33690), msuE (CO657_34885), msuE (CO657_35905); alkanesulfonate monooxygenase: CO657_10535, CO657_23855, CO657_34330.
L-Methionine <=> Methanethiol. L-Methionine + H2O <=> Methanethiol + Ammonia + 2-Oxobutanoate (R00654, EC 4.4.1.11). Catalysed by methionine-gamma-lyase: CO657_28265.
Cob(II)yrinate a,c diamide <=> Cob(I)yrinate a,c diamide. 2 Cob(II)yrinate a,c diamide + Reduced FMN <=> 2 Cob(I)yrinate a,c diamide + FMN + 2 H+ (R05218, EC 1.16.8.-). Catalysed by cob(II)yrinic acid a,c-diamide reductase: CO657_09620.
Cob(I)yrinate a,c diamide <=> Adenosyl cobyrinate a,c diamide. Cob(I)yrinate a,c diamide + ATP <=> Adenosyl cobyrinate a,c diamide + Triphosphate (R05220, EC 2.5.1.17). Catalysed by cob(I)alamin adenosyltransferase: CO657_18305; cob(I)alamin adenosyltransferase: cobO.
1-(5'-Phosphoribosyl)-5-amino-4-imidazolecarboxamide <=> 5-Amino-4-imidazolecarboxyamide. 1-(5'-Phosphoribosyl)-5-amino-4-imidazolecarboxamide + Diphosphate <=> 5-Amino-4-imidazolecarboxyamide + 5-Phospho-alpha-D-ribose 1-diphosphate (R04378, EC 2.4.2.7). Catalysed by adenine phosphoribosyltransferase: CO657_14190.
Hypoxanthine <=> Adenine. Adenine + H2O <=> Hypoxanthine + Ammonia (R01244, EC 3.5.4.2). Catalysed by adenine deaminase: ade (CO657_14475), CO657_16250.
Hypoxanthine <=> Deoxyinosine. Deoxyinosine + Orthophosphate <=> Hypoxanthine + 2-Deoxy-D-ribose 1-phosphate (R02748, EC 2.4.2.1). Catalysed by purine-nucleoside phosphorylase: CO657_21390.
IMP <=> Hypoxanthine. IMP + Diphosphate <=> Hypoxanthine + 5-Phospho-alpha-D-ribose 1-diphosphate (R01132, EC 2.4.2.8). Catalysed by hypoxanthine phosphoribosyltransferase: hpt.
Dimethylallyl diphosphate <=> tRNA containing 6-isopentenyladenosine. Dimethylallyl diphosphate + tRNA adenine <=> Diphosphate + tRNA containing 6-isopentenyladenosine (R01122, EC 2.5.1.75). Catalysed by tRNA dimethylallyltransferase: miaA (CO657_12845).
3-Methyl-2-oxobutanoic acid <=> [Dihydrolipoyllysine-residue (2-methylpropanoyl)transferase] S-(2-methylpropanoyl)dihydrolipoyllysine. 3-Methyl-2-oxobutanoic acid + Enzyme N6-(lipoyl)lysine <=> [Dihydrolipoyllysine-residue (2-methylpropanoyl)transferase] S-(2-methylpropanoyl)dihydrolipoyllysine + CO2 (R01701, EC 1.2.4.4). Catalysed by 2-oxoisovalerate dehydrogenase E1 component subunit alpha: CO657_35170; 2-oxoisovalerate dehydrogenase E1 component subunit beta: CO657_35175.
2-Oxobutanoate <=> 2-(alpha-Hydroxypropyl)thiamine diphosphate. 2-Oxobutanoate + Thiamin diphosphate <=> 2-(alpha-Hydroxypropyl)thiamine diphosphate + CO2 (R10996, EC 1.2.4.4). Catalysed by 2-oxoisovalerate dehydrogenase E1 component subunit alpha: CO657_35170; 2-oxoisovalerate dehydrogenase E1 component subunit beta: CO657_35175.
2-(alpha-Hydroxypropyl)thiamine diphosphate <=> Enzyme N6-(S-propyldihydrolipoyl)lysine. 2-(alpha-Hydroxypropyl)thiamine diphosphate + Enzyme N6-(lipoyl)lysine <=> Enzyme N6-(S-propyldihydrolipoyl)lysine + Thiamin diphosphate (R10997, EC 1.2.4.4). Catalysed by 2-oxoisovalerate dehydrogenase E1 component subunit alpha: CO657_35170; 2-oxoisovalerate dehydrogenase E1 component subunit beta: CO657_35175.
(S)-3-Methyl-2-oxopentanoic acid <=> [Dihydrolipoyllysine-residue (2-methylpropanoyl)transferase] S-(2-methylbutanoyl)dihydrolipoyllysine. (S)-3-Methyl-2-oxopentanoic acid + Enzyme N6-(lipoyl)lysine <=> [Dihydrolipoyllysine-residue (2-methylpropanoyl)transferase] S-(2-methylbutanoyl)dihydrolipoyllysine + CO2 (R04225, EC 1.2.4.4). Catalysed by 2-oxoisovalerate dehydrogenase E1 component subunit alpha: CO657_35170; 2-oxoisovalerate dehydrogenase E1 component subunit beta: CO657_35175.
(S)-2-Methylbutanoyl-CoA <=> [Dihydrolipoyllysine-residue (2-methylpropanoyl)transferase] S-(2-methylbutanoyl)dihydrolipoyllysine. (S)-2-Methylbutanoyl-CoA + Enzyme N6-(dihydrolipoyl)lysine <=> CoA + [Dihydrolipoyllysine-residue (2-methylpropanoyl)transferase] S-(2-methylbutanoyl)dihydrolipoyllysine (R03174, EC 2.3.1.168). Catalysed by 2-oxoisovalerate dehydrogenase E2 component (dihydrolipoyl transacylase): CO657_35180.
alpha-D-Glucose <=> D-Fructose (R00878, EC 5.3.1.5). Catalysed by xylose isomerase: xylA (CO657_17540).
D-Fructose <=> D-Fructose 6-phosphate. ATP + D-Fructose <=> ADP + D-Fructose 6-phosphate (R00760, EC 2.7.1.4). Catalysed by fructokinase: CO657_00690.
D-Fructose 1-phosphate <=> Glycerone phosphate. D-Fructose 1-phosphate <=> Glycerone phosphate + D-Glyceraldehyde (R02568, EC 4.1.2.13). Catalysed by fructose-bisphosphate aldolase, class I: CO657_16680; fructose-bisphosphate aldolase, class II: CO657_24130; fructose-bisphosphate aldolase, class I: CO657_26205.
D-Mannose <=> D-Mannose 6-phosphate. Protein N(pi)-phospho-L-histidine + D-Mannose <=> Protein histidine + D-Mannose 6-phosphate (R02630, EC 2.7.1.191). Catalysed by mannose PTS system EIIA component: CO657_20390.
alpha-D-Glucose <=> beta-D-Glucose (R01602, EC 5.1.3.3). Catalysed by aldose 1-epimerase: CO657_17810, CO657_19465, CO657_25725.
beta-D-Glucose <=> beta-D-Glucose 6-phosphate. ATP + beta-D-Glucose <=> ADP + beta-D-Glucose 6-phosphate (R01600, EC 2.7.1.2). Catalysed by glucokinase: CO657_21290; glucokinase: CO657_26170.
CTP <=> CMP. CTP + H2O <=> CMP + Diphosphate (R00515, EC 3.6.1.9, 3.6.1.-). Catalysed by nucleoside triphosphate diphosphatase: CO657_08290; nucleoside triphosphate pyrophosphatase: CO657_01270, CO657_20240.
CMP <=> Cytidine. CMP + H2O <=> Cytidine + Orthophosphate (R00511, EC 3.1.3.5). Catalysed by 5'/3'-nucleotidase: surE; 5'-nucleotidase / UDP-sugar diphosphatase: CO657_16995.
Cytidine <=> Uridine. Cytidine + H2O <=> Uridine + Ammonia (R01878, EC 3.5.4.5). Catalysed by cytidine deaminase: CO657_21385.
Uracil <=> Cytosine. Cytosine + H2O <=> Uracil + Ammonia (R00974, EC 3.5.4.1). Catalysed by cytosine/creatinine deaminase: CO657_33310.
Uracil <=> Pseudouridine 5'-phosphate. Uracil + D-Ribose 5-phosphate <=> Pseudouridine 5'-phosphate + H2O (R01055, EC 4.2.1.70). Catalysed by pseudouridylate synthase: CO657_09840.
CDP <=> CMP. ATP + CMP <=> ADP + CDP (R00512, EC 2.7.4.25). Catalysed by CMP/dCMP kinase: CO657_20775.
dCTP <=> dUTP. dCTP + H2O <=> dUTP + Ammonia (R02325, EC 3.5.4.13). Catalysed by dCTP deaminase: CO657_00915.
dUDP <=> dUMP. ATP + dUMP <=> ADP + dUDP (R02098, EC 2.7.4.9). Catalysed by dTMP kinase: CO657_09040.
L-Lysine <=> (3S)-3,6-Diaminohexanoate (R00461, EC 5.4.3.2). Catalysed by lysine 2,3-aminomutase: CO657_19430.
(S)-5-Amino-3-oxohexanoic acid <=> L-3-Aminobutyryl-CoA. (S)-5-Amino-3-oxohexanoic acid + Acetyl-CoA <=> L-3-Aminobutyryl-CoA + Acetoacetate (R10564, EC 2.3.1.247). Catalysed by 3-keto-5-aminohexanoate cleavage enzyme: CO657_24160.
D-Lysine <=> 6-Amino-2-oxohexanoate. D-Lysine + 2-Oxo acid <=> 6-Amino-2-oxohexanoate + D-Amino acid (R02851, EC 2.6.1.21). Catalysed by D-alanine transaminase: CO657_08275.
D-Serine <=> Pyruvate. D-Serine <=> Pyruvate + Ammonia (R00221, EC 4.3.1.18). Catalysed by D-serine dehydratase: CO657_34470.
L-Serine <=> Dehydroalanine. L-Serine <=> Dehydroalanine + H2O (R00590, EC 4.3.1.17). Catalysed by L-serine dehydratase: CO657_09350; L-serine/L-threonine ammonia-lyase: CO657_20040.
L-Serine <=> 5,10-Methylenetetrahydromethanopterin. L-Serine + 5,6,7,8-Tetrahydromethanopterin <=> 5,10-Methylenetetrahydromethanopterin + Glycine + H2O (R09099, EC 2.1.2.1). Catalysed by glycine hydroxymethyltransferase: CO657_05940.
D-Glycerate <=> 2-Hydroxy-3-oxopropanoate. D-Glycerate + NAD+ <=> 2-Hydroxy-3-oxopropanoate + NADH + H+ (R01745, EC 1.1.1.60). Catalysed by 2-hydroxy-3-oxopropionate reductase: CO657_15870, CO657_28875, CO657_34285.
D-Glycerate <=> 2-Hydroxy-3-oxopropanoate. D-Glycerate + NADP+ <=> 2-Hydroxy-3-oxopropanoate + NADPH + H+ (R01747, EC 1.1.1.60). Catalysed by 2-hydroxy-3-oxopropionate reductase: CO657_15870, CO657_28875, CO657_34285.
N-Acetyl-D-glucosamine <=> N-Acetyl-alpha-D-glucosamine 1-phosphate. N-Acetyl-D-glucosamine + ATP <=> N-Acetyl-alpha-D-glucosamine 1-phosphate + ADP (R08968, EC 2.7.1.162, 2.7.1.-). Catalysed by N-acetylmuramate 1-kinase: tsaE.
Chitosan <=> D-Glucosaminide. Chitosan + H2O <=> D-Glucosaminide + Chitosan (R02833, EC 3.2.1.132). Catalysed by chitosanase: CO657_11065.
Chitobiose <=> N-Acetyl-D-glucosamine. Chitobiose + H2O <=> 2 N-Acetyl-D-glucosamine (R00022, EC 3.2.1.52). Catalysed by beta-N-acetylhexosaminidase: CO657_07560, CO657_29545; hexosaminidase: CO657_17780, CO657_29085.
Uroporphyrinogen I <=> Coproporphyrinogen I. Uroporphyrinogen I <=> Coproporphyrinogen I + 4 CO2 (R04972, EC 4.1.1.37). Catalysed by uroporphyrinogen decarboxylase: CO657_20225.
Heme O <=> Heme A. Heme O + H2O + 2 Acceptor <=> Heme A + 2 Reduced acceptor (R07412, EC 1.17.99.9). Catalysed by heme a synthase: CO657_06170.
Hydroxyproline <=> L-1-Pyrroline-3-hydroxy-5-carboxylate. Hydroxyproline + NAD+ <=> L-1-Pyrroline-3-hydroxy-5-carboxylate + NADH + H+ (R03291, EC 1.5.1.2). Catalysed by pyrroline-5-carboxylate reductase: CO657_14090, CO657_27760.
Hydroxyproline <=> L-1-Pyrroline-3-hydroxy-5-carboxylate. Hydroxyproline + NADP+ <=> L-1-Pyrroline-3-hydroxy-5-carboxylate + NADPH + H+ (R03293, EC 1.5.1.2). Catalysed by pyrroline-5-carboxylate reductase: CO657_14090, CO657_27760.
L-Proline <=> D-Proline (R01255, EC 5.1.1.4). Catalysed by proline racemase: CO657_27725.
alpha-D-Ribose 1-phosphate <=> D-Ribose 5-phosphate (R01057, EC 5.4.2.2, 5.4.2.7). Catalysed by phosphoglucomutase: CO657_17240; phosphopentomutase: CO657_21425.
UMP <=> UTP. UTP + H2O <=> UMP + Diphosphate (R00662, EC 3.6.1.9, 3.6.1.-). Catalysed by nucleoside triphosphate diphosphatase: CO657_08290; nucleoside triphosphate pyrophosphatase: CO657_01270, CO657_20240.
UMP <=> Uridine. UMP + H2O <=> Uridine + Orthophosphate (R00963, EC 3.1.3.5). Catalysed by 5'/3'-nucleotidase: surE; 5'-nucleotidase / UDP-sugar diphosphatase: CO657_16995.
UMP <=> Uracil. UMP + Diphosphate <=> Uracil + 5-Phospho-alpha-D-ribose 1-diphosphate (R00966, EC 2.4.2.9). Catalysed by uracil phosphoribosyltransferase: CO657_21415.
Thiamin diphosphate <=> Thiamin monophosphate. Thiamin diphosphate + H2O <=> Thiamin monophosphate + Orthophosphate (R00615, EC 3.6.1.-). Catalysed by ribosome biogenesis GTPase / thiamine phosphate phosphatase: rsgA.
Thiamin diphosphate <=> Thiamin triphosphate. Thiamin diphosphate + ADP <=> Thiamin triphosphate + AMP (R11319, EC 2.7.4.3). Catalysed by adenylate kinase: CO657_06810, CO657_12125.
Inositol 1-phosphate <=> myo-Inositol. Inositol 1-phosphate + H2O <=> myo-Inositol + Orthophosphate (R01185, EC 3.1.3.25). Catalysed by myo-inositol-1(or 4)-monophosphatase: CO657_02520, CO657_08805, CO657_16750, CO657_33345, CO657_33480.
myo-Inositol <=> 2,4,6/3,5-Pentahydroxycyclohexanone. myo-Inositol + NAD+ <=> 2,4,6/3,5-Pentahydroxycyclohexanone + NADH + H+ (R01183, EC 1.1.1.18). Catalysed by myo-inositol 2-dehydrogenase / D-chiro-inositol 1-dehydrogenase: CO657_04560, iolG (CO657_14960), CO657_27670, CO657_34500.
2,4,6/3,5-Pentahydroxycyclohexanone <=> 3D-3,5/4-Trihydroxycyclohexane-1,2-dione. 2,4,6/3,5-Pentahydroxycyclohexanone <=> 3D-3,5/4-Trihydroxycyclohexane-1,2-dione + H2O (R02782, EC 4.2.1.44). Catalysed by inosose dehydratase: iolE (CO657_05220).
3D-3,5/4-Trihydroxycyclohexane-1,2-dione <=> 5-Deoxy-D-glucuronate. 3D-3,5/4-Trihydroxycyclohexane-1,2-dione + H2O <=> 5-Deoxy-D-glucuronate (R08603, EC 3.7.1.22). Catalysed by 3D-(3,5/4)-trihydroxycyclohexane-1,2-dione acylhydrolase (decyclizing): iolD (CO657_05225).
5-Deoxy-D-glucuronate <=> 2-Deoxy-5-keto-D-gluconic acid (R08503, EC 5.3.1.30). Catalysed by 5-deoxy-glucuronate isomerase: iolB (CO657_05215).
Menaquinone <=> Menaquinol. Menaquinone + H+ + NADH <=> Menaquinol + NAD+ (R02964, EC 1.6.5.2). Catalysed by NAD(P)H dehydrogenase (quinone): CO657_12715.
4-Hydroxybenzoate <=> 3,4-Dihydroxybenzoate. 4-Hydroxybenzoate + Oxygen + NADPH + H+ <=> 3,4-Dihydroxybenzoate + NADP+ + H2O (R01298, EC 1.14.13.2). Catalysed by p-hydroxybenzoate 3-monooxygenase: pobA (CO657_16330).
2-Polyprenyl-6-methoxyphenol <=> 2-Polyprenyl-6-methoxy-1,4-benzoquinone. 2-Polyprenyl-6-methoxyphenol + Oxygen <=> 2-Polyprenyl-6-methoxy-1,4-benzoquinone + H2O (R08773, EC 1.14.13.-). Catalysed by 2-octaprenyl-6-methoxyphenol hydroxylase: CO657_08320, CO657_19300.
2-Polyprenyl-6-methoxy-1,4-benzoquinone <=> 2-Polyprenyl-3-methyl-6-methoxy-1,4-benzoquinone. 2-Polyprenyl-6-methoxy-1,4-benzoquinone + S-Adenosyl-L-methionine <=> 2-Polyprenyl-3-methyl-6-methoxy-1,4-benzoquinone + S-Adenosyl-L-homocysteine (R08774). Catalysed by demethylmenaquinone methyltransferase / 2-methoxy-6-polyprenyl-1,4-benzoquinol methylase: ubiE.
2-Polyprenyl-3-methyl-6-methoxy-1,4-benzoquinone <=> 2-Polyprenyl-3-methyl-5-hydroxy-6-methoxy-1,4-benzoquinone. 2-Polyprenyl-3-methyl-6-methoxy-1,4-benzoquinone + Reduced acceptor + Oxygen <=> 2-Polyprenyl-3-methyl-5-hydroxy-6-methoxy-1,4-benzoquinone + Acceptor + H2O (R08775, EC 1.14.13.-). Catalysed by 3-demethoxyubiquinol 3-hydroxylase: CO657_11710.
Links Ubiquinol and Ubiquinone. 2 Ubiquinol + Oxygen + 4 H+ <=> 2 Ubiquinone + 2 H2O + 4 H+ (R11325, EC 7.1.1.7). Catalysed by cytochrome bd ubiquinol oxidase subunit I: CO657_33550; cytochrome bd ubiquinol oxidase subunit II: cydB (CO657_33555).
Links Ubiquinol and Ubiquinone. 2 Ubiquinol + Oxygen + 8 H+ <=> 2 Ubiquinone + 2 H2O + 8 H+ (R11335, EC 7.1.1.3). Catalysed by cytochrome o ubiquinol oxidase subunit II: cyoA (CO657_31860); cytochrome o ubiquinol oxidase subunit I: cyoB (CO657_31865).
meso-2,6-Diaminoheptanedioate <=> UDP-N-acetylmuramoyl-L-alanyl-gamma-D-glutamyl-meso-2,6-diaminopimelate. ATP + UDP-N-acetylmuramoyl-L-alanyl-D-glutamate + meso-2,6-Diaminoheptanedioate <=> ADP + Orthophosphate + UDP-N-acetylmuramoyl-L-alanyl-gamma-D-glutamyl-meso-2,6-diaminopimelate (R02788, EC 6.3.2.13). Catalysed by UDP-N-acetylmuramoyl-L-alanyl-D-glutamate--2,6-diaminopimelate ligase: CO657_13175.
UDP-N-acetylmuramoyl-L-alanyl-gamma-D-glutamyl-meso-2,6-diaminopimelate <=> UDP-N-acetylmuramoyl-L-alanyl-D-glutamyl-6-carboxy-L-lysyl-D-alanyl-D-alanine. ATP + UDP-N-acetylmuramoyl-L-alanyl-gamma-D-glutamyl-meso-2,6-diaminopimelate + D-Alanyl-D-alanine <=> ADP + Orthophosphate + UDP-N-acetylmuramoyl-L-alanyl-D-glutamyl-6-carboxy-L-lysyl-D-alanyl-D-alanine (R04617, EC 6.3.2.10). Catalysed by UDP-N-acetylmuramoyl-tripeptide--D-alanyl-D-alanine ligase: CO657_13170.
UDP-N-acetylmuramoyl-L-alanyl-D-glutamyl-6-carboxy-L-lysyl-D-alanyl-D-alanine <=> Undecaprenyl-diphospho-N-acetylmuramoyl-L-alanyl-D-glutamyl-meso-2,6-diaminopimeloyl-D-alanyl-D-alanine. UDP-N-acetylmuramoyl-L-alanyl-D-glutamyl-6-carboxy-L-lysyl-D-alanyl-D-alanine + di-trans,poly-cis-Undecaprenyl phosphate <=> UMP + Undecaprenyl-diphospho-N-acetylmuramoyl-L-alanyl-D-glutamyl-meso-2,6-diaminopimeloyl-D-alanyl-D-alanine (R05630, EC 2.7.8.13). Catalysed by phospho-N-acetylmuramoyl-pentapeptide-transferase: CO657_13165.
Undecaprenyl-diphospho-N-acetylmuramoyl-L-alanyl-D-glutamyl-meso-2,6-diaminopimeloyl-D-alanyl-D-alanine <=> Undecaprenyl-diphospho-N-acetylmuramoyl-(N-acetylglucosamine)-L-alanyl-D-glutamyl-meso-2,6-diaminopimeloyl-D-alanyl-D-alanine. Undecaprenyl-diphospho-N-acetylmuramoyl-L-alanyl-D-glutamyl-meso-2,6-diaminopimeloyl-D-alanyl-D-alanine + UDP-N-acetyl-alpha-D-glucosamine <=> Undecaprenyl-diphospho-N-acetylmuramoyl-(N-acetylglucosamine)-L-alanyl-D-glutamyl-meso-2,6-diaminopimeloyl-D-alanyl-D-alanine + UDP (R05032, EC 2.4.1.227). Catalysed by UDP-N-acetylglucosamine--N-acetylmuramyl-(pentapeptide) pyrophosphoryl-undecaprenol N-acetylglucosamine transferase: murG (CO657_13150).
UDP-glucose <=> D-Glucose 1-phosphate. UDP-glucose + H2O <=> UMP + D-Glucose 1-phosphate (R00287, EC 3.6.1.9). Catalysed by nucleoside triphosphate diphosphatase: CO657_08290.
Sucrose <=> D-Glucose + D-Fructose. Sucrose + H2O <=> D-Fructose + D-Glucose (R00801, EC 3.2.1.20, 3.2.1.26). Catalysed by alpha-glucosidase: CO657_01870, CO657_14495; beta-fructofuranosidase: CO657_28420.
UDP-glucose <=> alpha,alpha'-Trehalose 6-phosphate. UDP-glucose + alpha-D-Glucose 6-phosphate <=> UDP + alpha,alpha'-Trehalose 6-phosphate (R02737, EC 2.4.1.15). Catalysed by trehalose 6-phosphate synthase: otsA (CO657_00695).
alpha,alpha'-Trehalose 6-phosphate <=> alpha,alpha-Trehalose. alpha,alpha'-Trehalose 6-phosphate + H2O <=> alpha,alpha-Trehalose + Orthophosphate (R02778, EC 3.1.3.12). Catalysed by trehalose 6-phosphate phosphatase: otsB (CO657_34775).
UDP-glucose <=> Cellulose. UDP-glucose + Cellulose <=> UDP + Cellulose (R02889, EC 2.4.1.12). Catalysed by cellulose synthase (UDP-forming): bcsA (CO657_06050).
Cellobiose <=> D-Glucose. Cellobiose + H2O <=> 2 D-Glucose (R00306, EC 3.2.1.21). Catalysed by beta-glucosidase: CO657_23935, CO657_28070; beta-glucosidase: CO657_17500.
Cellulose <=> Cellodextrin. Cellulose + H2O <=> Cellulose + Cellodextrin (R11307, EC 3.2.1.4). Catalysed by endoglucanase: CO657_20620, CO657_21565.
Cellodextrin <=> Cellobiose. Cellodextrin + (n-2) H2O <=> (n-2) D-Glucose + Cellobiose (R02887, EC 3.2.1.21). Catalysed by beta-glucosidase: CO657_23935, CO657_28070; beta-glucosidase: CO657_17500.
Cellodextrin <=> Cellobiose (R11308, EC 3.2.1.4). Catalysed by endoglucanase: CO657_20620, CO657_21565.
beta-D-Glucoside <=> D-Glucose. beta-D-Glucoside + H2O <=> D-Glucose + ROH (R03527, EC 3.2.1.21). Catalysed by beta-glucosidase: CO657_23935, CO657_28070; beta-glucosidase: CO657_17500.
D-Glucuronolactone <=> D-Glucarate. D-Glucuronolactone + NAD+ + 2 H2O <=> D-Glucarate + NADH + H+ (R02957, EC 1.2.1.3). Catalysed by aldehyde dehydrogenase (NAD+): CO657_33785.
5-Dehydro-4-deoxy-D-glucarate <=> 2,5-Dioxopentanoate. 5-Dehydro-4-deoxy-D-glucarate <=> 2,5-Dioxopentanoate + H2O + CO2 (R02279, EC 4.2.1.41). Catalysed by 5-dehydro-4-deoxyglucarate dehydratase: kdgD (CO657_08465).
2,5-Dioxopentanoate <=> 2-Oxoglutarate. 2,5-Dioxopentanoate + NAD+ + H2O <=> 2-Oxoglutarate + NADH + H+ (R11768, EC 1.2.1.-). Catalysed by alpha-ketoglutaric semialdehyde dehydrogenase: CO657_14920, CO657_25735.
L-Arabinonate <=> 2-Dehydro-3-deoxy-L-arabinonate. L-Arabinonate <=> 2-Dehydro-3-deoxy-L-arabinonate + H2O (R02522, EC 4.2.1.25). Catalysed by L-arabonate dehydrase: CO657_14915.
O-Succinyl-L-homoserine <=> L-Homocysteine. O-Succinyl-L-homoserine + Hydrogen sulfide <=> L-Homocysteine + Succinate (R01288, EC 2.5.1.-). Catalysed by O-succinylhomoserine sulfhydrylase: CO657_00910.
Indole-3-acetaldehyde <=> Indole-3-acetate. Indole-3-acetaldehyde + NAD+ + H2O <=> Indole-3-acetate + NADH + H+ (R02678, EC 1.2.1.3). Catalysed by aldehyde dehydrogenase (NAD+): CO657_33785.
(Indol-3-yl)acetamide <=> Indole-3-acetate. (Indol-3-yl)acetamide + H2O <=> Indole-3-acetate + Ammonia (R03096, EC 3.5.1.4). Catalysed by amidase: CO657_33205, CO657_33290, CO657_33890.
(Indol-3-yl)acetamide <=> 3-Indoleacetonitrile. (Indol-3-yl)acetamide <=> 3-Indoleacetonitrile + H2O (R04020, EC 4.2.1.84). Catalysed by nitrile hydratase subunit alpha: nthA (CO657_12790); nitrile hydratase subunit beta: nthB (CO657_12785).
3-Oxoadipyl-CoA <=> 3-Oxoadipate. Succinyl-CoA + 3-Oxoadipate <=> Succinate + 3-Oxoadipyl-CoA (R02990, EC 2.8.3.6). Catalysed by 3-oxoadipate CoA-transferase, alpha subunit: CO657_30085; 3-oxoadipate CoA-transferase, beta subunit: CO657_30080.
3-Oxoadipate <=> 2-Maleylacetate. 3-Oxoadipate + NAD+ <=> 2-Maleylacetate + NADH + H+ (R02988, EC 1.3.1.32). Catalysed by maleylacetate reductase: CO657_29295.
3-Oxoadipate <=> 2-Maleylacetate. 3-Oxoadipate + NADP+ <=> 2-Maleylacetate + NADPH + H+ (R02989, EC 1.3.1.32). Catalysed by maleylacetate reductase: CO657_29295.
3-Hydroxyanthranilate <=> Cinnavalininate. 2 3-Hydroxyanthranilate + 4 Oxygen <=> Cinnavalininate + 2 Superoxide + 2 Hydrogen peroxide + 2 H+ (R02670, EC 1.11.1.21, 1.11.1.6). Catalysed by catalase: CO657_07455; catalase-peroxidase: katG.
Nicotinate D-ribonucleotide <=> Nicotinate. Nicotinate D-ribonucleotide + Diphosphate + ADP + Orthophosphate <=> Nicotinate + 5-Phospho-alpha-D-ribose 1-diphosphate + ATP + H2O + H+ (R01724, EC 6.3.4.21). Catalysed by nicotinate phosphoribosyltransferase: pncB (CO657_21335).
Nicotinate <=> Nicotinamide. Nicotinamide + H2O <=> Nicotinate + Ammonia (R01268, EC 3.5.1.19). Catalysed by nicotinamidase/pyrazinamidase: CO657_13015.
Nicotinate D-ribonucleotide <=> Deamino-NAD+. Deamino-NAD+ + H2O <=> AMP + Nicotinate D-ribonucleotide (R03004, EC 3.6.1.22, 3.6.1.9). Catalysed by NAD+ diphosphatase: CO657_21035; nucleoside triphosphate diphosphatase: CO657_08290.
Nicotinate D-ribonucleotide <=> Nicotinate D-ribonucleoside. Nicotinate D-ribonucleotide + H2O <=> Nicotinate D-ribonucleoside + Orthophosphate (R03346, EC 3.1.3.5). Catalysed by 5'/3'-nucleotidase: surE; 5'-nucleotidase / UDP-sugar diphosphatase: CO657_16995.
